Lysine degradation in an organism or community that the file does not name
Subsystem of bin41.mdl (vicru93/Community-scale-metabolic-modelling-in-AD), a genome-scale metabolic model of an organism or community that the file does not name. It holds 4 reactions and 10 genes.
The model file names no subsystems; reactions are grouped by the subsystem or pathway that their identifiers have in BiGG, VMH, KEGG or MetaCyc, so a group may be only a fragment of its pathway.

1. L-Lysine 2,3-aminomutase (rxn00321_c0), EC 5.4.3.2
   L-Lysine <=> L-beta-Lysine  (cytosol)
   Genes: bin41_SPAdes_re-assembly_contigs.fa_assembly.RAST.CDS.1697_mRNA and bin41_SPAdes_re-assembly_contigs.fa_assembly.RAST.CDS.1697 and bin41_SPAdes_re-assembly_contigs.fa_assembly.RAST.CDS.548_mRNA and bin41_SPAdes_re-assembly_contigs.fa_assembly.RAST.CDS.548

2. (3S)-3,6-Diaminohexanoate 5,6-aminomutase (rxn02344_c0), EC 5.4.3.3
   L-beta-Lysine <=> (3S,5S)-3,5-Diaminocaproate  (cytosol)
   Genes: bin41_SPAdes_re-assembly_contigs.fa_assembly.RAST.CDS.545 and bin41_SPAdes_re-assembly_contigs.fa_assembly.RAST.CDS.544

3. Butanoyl-CoA:acetoacetate CoA-transferase (rxn00994_c0), EC 2.8.3.9
   Butyrate + Acetoacetyl-CoA => Butyryl-CoA + Acetoacetate  (cytosol)
   Genes: (bin41_SPAdes_re-assembly_contigs.fa_assembly.RAST.CDS.552_mRNA and bin41_SPAdes_re-assembly_contigs.fa_assembly.RAST.CDS.552) or (bin41_SPAdes_re-assembly_contigs.fa_assembly.RAST.CDS.543_mRNA and bin41_SPAdes_re-assembly_contigs.fa_assembly.RAST.CDS.543)

4. 6-Amino-2-oxohexanoate cyclation (rxn02916_c0)
   2-Oxo-6-aminocaproate => H2O + H+ + delta1-Piperideine-2-carboxylate  (cytosol)

Genes: bin41_SPAdes_re-assembly_contigs.fa_assembly.RAST.CDS.1697_mRNA, bin41_SPAdes_re-assembly_contigs.fa_assembly.RAST.CDS.1697, bin41_SPAdes_re-assembly_contigs.fa_assembly.RAST.CDS.548_mRNA, bin41_SPAdes_re-assembly_contigs.fa_assembly.RAST.CDS.548, bin41_SPAdes_re-assembly_contigs.fa_assembly.RAST.CDS.552_mRNA, bin41_SPAdes_re-assembly_contigs.fa_assembly.RAST.CDS.552, bin41_SPAdes_re-assembly_contigs.fa_assembly.RAST.CDS.543_mRNA, bin41_SPAdes_re-assembly_contigs.fa_assembly.RAST.CDS.543, bin41_SPAdes_re-assembly_contigs.fa_assembly.RAST.CDS.545, bin41_SPAdes_re-assembly_contigs.fa_assembly.RAST.CDS.544